Cofactor and Prosthetic Group Biosynthesis in an organism or community that the file does not name
Subsystem of BC07LN_41 (blhansen/GEM_method_review), a genome-scale metabolic model of an organism or community that the file does not name. It holds 12 reactions and 13 genes.
The model file names no subsystems; reactions are grouped by the subsystem or pathway that their identifiers have in BiGG, VMH, KEGG or MetaCyc, so a group may be only a fragment of its pathway.

- ATP(4-) + L-cysteine + L-glutamate(1-) -> ADP(3-) + L-gamma-glutamyl-L-cysteinate(1-) + H+ + phosphate in the cytoplasm. Gamma-glutamylcysteine synthetase (EC 6.3.2.2), encoded by HGNC:4311 and HGNC:4312.
- 2 5-aminolevulinic acid -> 2 H2O + H+ + porphobilinogen(1-) in the cytoplasm. porphobilinogen synthase (EC 4.2.1.24), encoded by HGNC:395.
- H2O + 4 porphobilinogen(1-) -> preuroporphyrinogen(8-) + 4 ammonium in the cytoplasm. hydroxymethylbilane synthase (EC 2.5.1.61, 4.3.1.8), encoded by HGNC:4982.
- preuroporphyrinogen(8-) -> H2O + uroporphyrinogen III(8-) in the cytoplasm. uroporphyrinogen-III synthase (EC 4.2.1.75), encoded by HGNC:12592.
- 4 H+ + uroporphyrinogen III(8-) -> 4 CO2 + coproporphyrinogen III(4-) in the cytoplasm. uroporphyrinogen decarboxylase (uroporphyrinogen III) (EC 4.1.1.37), encoded by HGNC:12591.
- coproporphyrinogen III(4-) + 2 H+ + dioxygen -> 2 CO2 + 2 H2O + protoporphyrinogen(2-) in the cytoplasm. coproporphyrinogen oxidase (O2 required) (EC 1.3.3.3), encoded by HGNC:2321.
- ATP(4-) + riboflavin -> ADP(3-) + FMN(3-) + H+ in the cytoplasm. riboflavin kinase (EC 2.7.1.26), encoded by HGNC:30324.
- ATP(4-) + FMN(3-) + H+ -> FAD + diphosphate(3-) in the cytoplasm. FMN adenylyltransferase (EC 2.7.7.2), encoded by HGNC:24671.
- isopentenyl diphosphate(3-) <-> prenyl diphosphate(3-) in the cytoplasm. isopentenyl-diphosphate D-isomerase (EC 5.3.3.2), encoded by HGNC:23487 or HGNC:5387.
- prenyl diphosphate(3-) + isopentenyl diphosphate(3-) -> geranyl diphosphate(3-) + diphosphate(3-) in the cytoplasm. dimethylallyltranstransferase (EC 2.5.1.1), encoded by HGNC:4249.
- geranyl diphosphate(3-) + isopentenyl diphosphate(3-) -> 2-trans,6-trans-farnesyl diphosphate(3-) + diphosphate(3-) in the cytoplasm. geranyltranstransferase (EC 2.5.1.10), encoded by HGNC:4249.
- 2 H+ + 5-O-phosphonato-alpha-D-ribofuranosyl diphosphate(5-) + quinolinate(2-) -> CO2 + nicotinate D-ribonucleotide(2-) + diphosphate(3-) in the cytoplasm. Nicotinate-nucleotide diphosphorylase (carboxylating) (EC 2.4.2.19), encoded by HGNC:23287.